One subsystem of Generic genome-scale metabolic model of Homo sapiens (QuantitativeBiology/ai-hackathon-humangem), a genome-scale metabolic model of Homo sapiens: 20 reactions and 15 genes.

1. very-long-chain 3-oxoacyl-CoA synthase (malonyl-CoA), EC 2.3.1.199
   H+ + malonyl-CoA + palmitoyl-CoA → 3-oxooctadecanoyl-CoA + CO2 + CoA  (cytosol)
   Genes: ELOVL5 or ELOVL1 or ELOVL4 or ELOVL3 or ELOVL7 or ELOVL6 or ELOVL2
   Evidence: PMID 16564093, 19505953, 17583696, 12032166, 11567032
   Rhea 35316, 35315; KEGG R07758; MetaNetX MNXR190458

2. 3-hydroxyoctadecanoyl-CoA:NADP+ oxidoreductase, EC 1.1.1.330
   3-oxooctadecanoyl-CoA + H+ + NADPH → 3-hydroxyoctadecanoyl-CoA + NADP+  (cytosol)
   Genes: HSD17B12
   Evidence: PMID 10479480, 12482854
   Rhea 35301, 35299; KEGG R07759; MetaNetX MNXR198511

3. very-long-chain (3R)-3-hydroxyacyl-CoA dehydratase (3-hydroxyoctadecanoyl-CoA), EC 4.2.1.134
   3-hydroxyoctadecanoyl-CoA → (2E)-octadecenoyl-CoA + H2O  (cytosol)
   Genes: HACD3 or HIGD2A or HACD1 or HACD4 or HACD2
   Evidence: PMID 16564093, 4379659
   Rhea 35348, 35347; KEGG R07760; MetaNetX MNXR198513

4. octadecanoyl-CoA:NADP+ trans-2-oxidoreductase, EC 1.3.1.93
   (2E)-octadecenoyl-CoA + H+ + NADPH → NADP+ + stearoyl-CoA  (cytosol)
   Genes: TECR or TECRL
   Evidence: PMID 12482854, 10479480
   Rhea 35353, 35351; KEGG R07761; MetaNetX MNXR190960

5. very-long-chain 3-oxoacyl-CoA synthase (malonyl-CoA), EC 2.3.1.199
   H+ + malonyl-CoA + stearoyl-CoA → 3-oxoeicosanoyl-CoA + CO2 + CoA  (cytosol)
   Genes: ELOVL5 or ELOVL1 or ELOVL4 or ELOVL3 or ELOVL7 or ELOVL6 or ELOVL2
   Evidence: PMID 10479480
   Rhea 35319; MetaNetX MNXR188746

6. hydroxysteroid 17-beta dehydrogenase (3-oxoeicosanoyl-CoA), EC 1.1.1.330
   3-oxoeicosanoyl-CoA + H+ + NADPH → 3-hydroxyeicosanoyl-CoA + NADP+  (cytosol)
   Genes: HSD17B12
   Evidence: PMID 10479480
   Rhea 35339; MetaNetX MNXR198507

7. very-long-chain (3R)-3-hydroxyacyl-CoA dehydratase (3-hydroxyeicosanoyl-CoA), EC 4.2.1.134
   3-hydroxyeicosanoyl-CoA → (2E)-eicosenoyl-CoA + H2O  (cytosol)
   Genes: HACD3 or HIGD2A or HACD1 or HACD4 or HACD2
   Evidence: PMID 10479480
   MetaNetX MNXR103452

8. very-long-chain enoyl-CoA reductase ((2E)-eicosenoyl-CoA), EC 1.3.1.93
   (2E)-eicosenoyl-CoA + H+ + NADPH → eicosanoyl-CoA + NADP+  (cytosol)
   Genes: TECR or TECRL
   Evidence: PMID 10479480
   Rhea 39180, 39179; MetaNetX MNXR103453

9. very-long-chain 3-oxoacyl-CoA synthase (eicosanoyl-CoA), EC 2.3.1.199
   eicosanoyl-CoA + H+ + malonyl-CoA → 3-oxodocosanoyl-CoA + CO2 + CoA  (cytosol)
   Genes: ELOVL5 or ELOVL1 or ELOVL4 or ELOVL3 or ELOVL7 or ELOVL6 or ELOVL2
   Evidence: PMID 10479480, 19826053
   Rhea 35328, 35327; MetaNetX MNXR188750

10. hydroxysteroid 17-beta dehydrogenase (3-oxodocosanoyl-CoA), EC 1.1.1.330
   3-oxodocosanoyl-CoA + H+ + NADPH → 3-hydroxydocosanoyl-CoA + NADP+  (cytosol)
   Genes: HSD17B12
   Evidence: PMID 10479480
   Rhea 35345, 35343; MetaNetX MNXR198509

11. very-long-chain (3R)-3-hydroxyacyl-CoA dehydratase (3-hydroxydocosanoyl-CoA), EC 4.2.1.134
   3-hydroxydocosanoyl-CoA → (2E)-docosenoyl-CoA + H2O  (cytosol)
   Genes: HACD3 or HIGD2A or HACD1 or HACD4 or HACD2
   Evidence: PMID 10479480
   MetaNetX MNXR146262

12. very-long-chain enoyl-CoA reductase ((2E)-docosenoyl-CoA), EC 1.3.1.93
   (2E)-docosenoyl-CoA + H+ + NADPH → docosanoyl-CoA + NADP+  (cytosol)
   Genes: TECR or TECRL
   Evidence: PMID 10479480
   Rhea 39192, 39191; MetaNetX MNXR146264

13. very-long-chain 3-oxoacyl-CoA synthase (docosanoyl-CoA), EC 2.3.1.199
   docosanoyl-CoA + H+ + malonyl-CoA → 3-oxotetracosanoyl-CoA + CO2 + CoA  (cytosol)
   Genes: ELOVL5 or ELOVL1 or ELOVL4 or ELOVL3 or ELOVL7 or ELOVL6 or ELOVL2
   Evidence: PMID 10479480
   Rhea 36508, 36507; MetaNetX MNXR146266

14. hydroxysteroid 17-beta dehydrogenase (3-oxotetracosanoyl-CoA), EC 1.1.1.330
   3-oxotetracosanoyl-CoA + H+ + NADPH → 3-hydroxytetracosanoyl-CoA + NADP+  (cytosol)
   Genes: HSD17B12
   Evidence: PMID 10479480
   MetaNetX MNXR151222

15. very-long-chain (3R)-3-hydroxyacyl-CoA dehydratase (3-hydroxytetracosanoyl-CoA), EC 4.2.1.134
   3-hydroxytetracosanoyl-CoA → (2E)-tetracosenoyl-CoA + H2O  (cytosol)
   Genes: HACD3 or HIGD2A or HACD1 or HACD4 or HACD2
   Evidence: PMID 10479480
   MetaNetX MNXR138742

16. very-long-chain enoyl-CoA reductase ((2E)-tetracosenoyl-CoA), EC 1.3.1.93
   (2E)-tetracosenoyl-CoA + H+ + NADPH → NADP+ + tetracosanoyl-CoA  (cytosol)
   Genes: TECR or TECRL
   Evidence: PMID 10479480
   Rhea 39204, 39203; MetaNetX MNXR103461

17. very-long-chain 3-oxoacyl-CoA synthase (malonyl-CoA), EC 2.3.1.199
   H+ + malonyl-CoA + tetracosanoyl-CoA → 3-oxohexacosanoyl-CoA + CO2 + CoA  (cytosol)
   Genes: ELOVL5 or ELOVL1 or ELOVL4 or ELOVL3 or ELOVL7 or ELOVL6 or ELOVL2
   Evidence: PMID 18728184, 16036915
   Rhea 36516, 36515; MetaNetX MNXR189283

18. hydroxysteroid 17-beta dehydrogenase (3-oxohexacosanoyl-CoA), EC 1.1.1.330
   3-oxohexacosanoyl-CoA + H+ + NADPH → 3-hydroxyhexacosanoyl-CoA + NADP+  (cytosol)
   Genes: HSD17B12

19. very-long-chain (3R)-3-hydroxyacyl-CoA dehydratase (3-hydroxyhexacosanoyl-CoA), EC 4.2.1.134
   3-hydroxyhexacosanoyl-CoA → (2E)-hexacosenoyl-CoA + H2O  (cytosol)
   Genes: HACD3 or HIGD2A or HACD1 or HACD4 or HACD2

20. very-long-chain enoyl-CoA reductase ((2E)-hexacosenoyl-CoA), EC 1.3.1.93
   (2E)-hexacosenoyl-CoA + H+ + NADPH → hexacosanoyl-CoA + NADP+  (cytosol)
   Genes: TECR or TECRL
   Rhea 39216, 39215; MetaNetX MNXR189289

Subsystem: Fatty acid elongation (even-chain)